One subsystem of Generated by homology with MetaCyc database (JunGeng/Microbiota-D3), a genome-scale metabolic model of Streptococcus constellatus subsp. constellatus: 5 reactions and 6 genes.

- (S)-dihydroorotate + H2O <-> N-carbamoyl-L-aspartate + H+ in the system. dihydroorotase;dihydrooratase (EC 3.5.2.3), encoded by I6J13_RS01710 [WP_006269592.1].
- carbamoyl phosphate + L-aspartate <-> N-carbamoyl-L-aspartate + H+ + phosphate in the system. aspartate carbamoyltransferase;aspartate transcarbamylase (EC 2.1.3.2), encoded by I6J13_RS02445 [WP_003068909.1].
- 2 ATP + L-glutamine + hydrogencarbonate + H2O -> 2 ADP + carbamoyl phosphate + L-glutamate + 2 H+ + phosphate in the system. carbamoyl phosphate synthase;carbamoyl-phosphate synthetase;carbamoyl phosphate synthetase;glutamine-dependent carbamoyl-phosphate synthase;carbamoyl-phosphate synthase (glutamine-hydrolysing) (EC 6.3.5.5), encoded by I6J13_RS02440 [WP_006269370.1] or carB [WP_006269412.1].
- orotidine 5'-phosphate + H+ -> CO2 + UMP in the system. orotidine-5'-phosphate decarboxylase;orotidine 5'-phosphate decarboxylase (EC 4.1.1.23), encoded by pyrF [WP_003069422.1].
- orotidine 5'-phosphate + diphosphate <-> orotate + 5-phospho-alpha-D-ribose 1-diphosphate in the system. orotate phosphoribosyltransferase (EC 2.4.2.10), encoded by pyrE [WP_003069418.1].

Subsystem: UMP biosynthesis I